L-arginine biosynthesis I (via L-ornithine) in an organism or community that the file does not name
Subsystem of Bl_obeum_A2162 (cumbof/muODE), a genome-scale metabolic model of an organism or community that the file does not name. It holds 5 reactions and 2 genes.

reaction | equation | compartment | EC | gene rule | PMID
rxn00414_c0: hydrogen-carbonate:L-glutamine amido-ligase (ADP-forming, carbamate-phosphorylating) | H2O + 2 ATP + L-Glutamine + H2CO3 => 2 H+ + 2 ADP + Phosphate + Carbamoylphosphate + L-Glutamate | cytosol | 6.3.5.5 | - | -
rxn01019_c0: Carbamoyl-phosphate:L-ornithine carbamoyltransferase | Carbamoylphosphate + Ornithine => H+ + Phosphate + Citrulline | cytosol | 2.1.3.3 | NZ_DS483515_1_18 | -
rxn15972_c0: N-acetyl-L-citrulline amidohydrolase | H2O + N-Acetyl-L-citrulline <=> Acetate + Citrulline | cytosol | 3.5.1.16 | NZ_DS483517_1_441 | -
rxn00469_c0: N2-Acetyl-L-ornithine amidohydrolase | H2O + N-Acetylornithine <=> Acetate + Ornithine | cytosol | 3.5.1.16 | NZ_DS483517_1_441 | -
rxn07456_c0: rxn07456 | 2 ATP + NH3 + H2CO3 => 2 H+ + 2 ADP + Phosphate + Carbamoylphosphate | cytosol | 6.3.5.5 | - | -